One subsystem of Genome-scale model of Yarrowia lipolytica W29 (yhong075-sketch/iyali26_gem), a genome-scale metabolic model of Yarrowia lipolytica: 11 reactions and 20 genes.

1. alpha 1,2-mannosyltransferase, EC 2.4.1.132, 2.4.1.131, 2.4.1.257
   beta-D-mannosyldiacetylchitobiosyldiphosphodolichol + GDP-alpha-D-mannose → alpha-D-mannosyl-beta-D-mannosyldiacetylchitobiosyldiphosphodolichol + GDP + H+_p+1  (Golgi apparatus)
   Genes: COBRAProtein159 or COBRAProtein157 or COBRAProtein155 or YALI1_B02637g or YALI1_E02413g or YALI1_F33246g

2. beta-1,4 mannosyltransferase, EC 2.4.1.142
   GDP-alpha-D-mannose + N,N'-diacetylchitobiosyldiphosphodolichol → GDP + beta-D-mannosyldiacetylchitobiosyldiphosphodolichol  (cytoplasm)
   Genes: COBRAProtein209

3. dolichol kinase, EC 2.7.1.108
   CTP + dolichol → H+_p+1 + CDP + dolichyl phosphate  (cytoplasm)
   Genes: YALI1_E22718g

4. dolichyl-phosphate D-mannosyltransferase, EC 2.4.1.83, 2.4.1.-, 2.4.1.32
   GDP-alpha-D-mannose [cytoplasm] + dolichyl phosphate [cytoplasm] → GDP [cytoplasm] + dolichyl D-mannosyl phosphate [endoplasmic reticulum]
   Genes: YALI1_D08050g and YALI1_B07538g and COBRAProtein288

5. dolichyl-phosphate-mannose--protein mannosyltransferase, EC 2.4.1.109
   dolichyl D-mannosyl phosphate → H+_p+1 + dolichyl phosphate + mannan  (endoplasmic reticulum)
   Genes: YALI1_C32184g or COBRAProtein292 or YALI1_E18121g or YALI1_D13201g

6. GDPmannose:dolichyl-phosphate O-beta-D-mannosyltransferase, EC 2.4.1.83
   dolichyl phosphate + GDP-mannose → dolichyl D-mannosyl phosphate + GDP  (endoplasmic reticulum)
   Genes: YALI1_D08050g and YALI1_B07538g and COBRAProtein288

7. UDP-N-Acetyl-D-glucosamine:dolichyl-phosphate N-Acetyl-D-glucosamine phosphotransferase, EC 2.7.8.15
   dolichyl phosphate + UDP-N-acetyl-D-glucosamine ⇌ UMP + N-acetyl-D-glucosaminyldiphosphodolichol  (endoplasmic reticulum)
   Genes: YALI1_B21618g

8. UDP-N-Acetyl-D-glucosamine:N-acetyl-D-glucosaminyl diphosphodolichol N-acetyl-D-glucosaminyltransferase, EC 2.4.1.141
   UDP-N-acetyl-D-glucosamine + N-acetyl-D-glucosaminyldiphosphodolichol → UDP + N,N-diacetylrhitobiosyldiphosphodolichol  (endoplasmic reticulum)
   Genes: COBRAProtein1015 or YALI1_E39395g

9. UDPglucose:dolichyl-phosphate beta-D-glucosyltransferase, EC 2.4.1.117
   dolichyl phosphate + UDP-glucose ⇌ UDP + Dolichyl beta-D-glucosyl phosphate  (endoplasmic reticulum)
   Genes: YALI1_D07696g

10. Dolichyl-diphosphate phosphohydrolase, EC 3.6.1.43
   H2O + Dolichyl diphosphate → 3 H+_p+1 + phosphate + dolichyl phosphate  (cytoplasm)
   Genes: YALI1_D26639g

11. Dolichyl-diphosphate phosphohydrolase, EC 3.6.1.43
   H2O + Dolichyl diphosphate → 3 H+_p+1 + dolichyl phosphate + phosphate  (endoplasmic reticulum)
   Genes: YALI1_D26639g

Subsystem: N-Glycan biosynthesis